Sphingolipid metabolism in Lactiplantibacillus plantarum
Subsystem of Lactobacillus plantarum strain TMW 1.25 (Tjmoutinho/Lactobacillus), a genome-scale metabolic model of Lactiplantibacillus plantarum. It holds 4 reactions and 3 genes.
The model file names no subsystems; reactions are grouped by the subsystem or pathway that their identifiers have in BiGG, VMH, KEGG or MetaCyc, so a group may be only a fragment of its pathway.

1. beta-D-Galactosyl-1,4-beta-D-glucosylceramide galactohydrolase (rxn11567_c), EC 3.2.1.23
   H2O + LacCer ⇌ Galactose + Glucocerebroside  (cytosol)
   Genes: 1590_._469_._peg_._2959

2. beta-D-Galactosyl-1,4-beta-D-glucosylceramide galactohydrolase (rxn02409_c), EC 3.2.1.23
   H2O + LacCer ⇌ beta D-Galactose + Glucocerebroside  (cytosol)
   Genes: 1590_._469_._peg_._2959

3. Sphingomyelin cholinephosphohydrolase (rxn01844_c), EC 3.1.4.12
   H2O + Sphingomyelin ⇌ H+ + Ceramide + Phosphocholine  (cytosol)
   Genes: 1590_._469_._peg_._2896

4. CDPcholine:sphingosine cholinephosphotransferase (rxn01414_c), EC 2.7.8.10
   CDPcholine + Sphingoid ⇌ CMP + H+ + Sphingosyl-phosphocholine  (cytosol)
   Genes: 1590_._469_._peg_._1534